Glycolysis/gluconeogenesis in Escherichia coli P0302293 4
Subsystem of AGORA2 Escherichia coli P0302293 4, a genome-scale metabolic model of Escherichia coli P0302293 4, version 2.01. It holds 33 reactions and 43 genes.

- Water + Salicin 6-phosphate → 2-(Hydroxymethyl)phenol + D-Glucose 6-phosphate in the cytosol. 6-phospho-beta-glucosidase (EC 3.2.1.86), encoded by ECP03022934_RS22765 or ECP03022934_RS17815 or ECP03022934_RS09530.
- D-Glucose 6-phosphate ⇌ beta-D-glucose 6-phosphate in the cytosol. alpha-D-Glucose 6-phosphate ketol-isomerase (EC 5.3.1.9), encoded by ECP03022934_RS24325.
- beta-D-glucose 6-phosphate ⇌ D-Fructose 6-phosphate in the cytosol. beta-D-Glucose 6-phosphate ketol-isomerase (EC 5.3.1.9), encoded by ECP03022934_RS24325.
- ATP + D-Fructose 6-phosphate → ADP + D-Fructose 1,6-bisphosphate + proton in the cytosol. Phosphofructokinase (EC 2.7.1.11), encoded by 1116075.3.2036_23.peg or 1116075.3.4701_22.peg.
- D-Fructose 1,6-bisphosphate ⇌ Dihydroxyacetone phosphate + Glyceraldehyde 3-phosphate in the cytosol. Fructose-Bisphosphate Aldolase (EC 4.1.2.13), encoded by 1116075.3.2570_4.peg or 1116075.3.3541_5.peg.
- Dihydroxyacetone phosphate ⇌ Glyceraldehyde 3-phosphate in the cytosol. Triose-Phosphate Isomerase (EC 5.3.1.1), encoded by 1116075.3.4704_45.peg.
- Glyceraldehyde 3-phosphate + Nicotinamide adenine dinucleotide + hydrogenphosphate ⇌ 3-Phospho-D-glyceroyl phosphate + proton + Nicotinamide adenine dinucleotide - reduced in the cytosol. Glyceraldehyde-3-Phosphate Dehydrogenase (EC 1.2.1.12, 1.2.1.59), encoded by 1116075.3.2122_11.peg.
- 3-Phospho-D-glyceroyl phosphate + Water → 3-Phospho-D-glycerate + proton + hydrogenphosphate in the cytosol. Acylphosphatase (EC 3.6.1.7), encoded by ECP03022934_RS06410.
- 3-Phospho-D-glycerate + ATP ⇌ 3-Phospho-D-glyceroyl phosphate + ADP in the cytosol. Phosphoglycerate Kinase (EC 2.7.2.3), encoded by 1116075.3.3542_30.peg.
- D-Glycerate 2-phosphate ⇌ 3-Phospho-D-glycerate in the cytosol. Phosphoglycerate Mutase (EC 5.4.2.1, 5.4.2.11, 5.4.2.12), encoded by 1116075.3.2865_33.peg or 1116075.3.5283_33.peg.
- D-Fructose 1,6-bisphosphate + Water → D-Fructose 6-phosphate + hydrogenphosphate in the cytosol. Fructose-Bisphosphatase (EC 3.1.3.11), encoded by 1116075.3.3551_10.peg or 1116075.3.4710_10.peg or 1116075.3.5023_8.peg.
- D-Glucose 6-phosphate ⇌ D-Fructose 6-phosphate in the cytosol. Glucose-6-Phosphate Isomerase (EC 5.3.1.9), encoded by 1116075.3.4805_27.peg.
- beta D-Glucose 1-phosphate ⇌ beta-D-glucose 6-phosphate in the cytosol. phosphoglucomutase (EC 5.4.2.2), encoded by ECP03022934_RS08640.
- D-Glucose 1-phosphate ⇌ D-Glucose 6-phosphate in the cytosol. Phosphoglucomutase (EC 5.4.2.2, 5.4.2.5, 5.4.2.8), encoded by ECP03022934_RS05055.
- Water + Salicin 6-phosphate → 2-(Hydroxymethyl)phenol + beta-D-glucose 6-phosphate in the cytosol. Salicin 6 phosphate glucohydrolase (EC 3.2.1.86), encoded by (ECP03022934_RS23425 or ECP03022934_RS16830 or ECP03022934_RS16835) or (ECP03022934_RS17815 or ECP03022934_RS09530 or ECP03022934_RS22765).
- Arbutin 6-phosphate + Water → D-Glucose 6-phosphate + Hydroquinone in the cytosol. Arbutin 6-phosphate glucohydrolase (EC 3.2.1.86), encoded by ECP03022934_RS22765 or ECP03022934_RS09530 or ECP03022934_RS17815.
- Arbutin 6-phosphate + Water → beta-D-glucose 6-phosphate + Hydroquinone in the cytosol. Arbutin 6-phosphate glucohydrolase (EC 3.2.1.86), encoded by (ECP03022934_RS23425 or ECP03022934_RS16835 or ECP03022934_RS16830) or (ECP03022934_RS22765 or ECP03022934_RS09530 or ECP03022934_RS17815).
- Acetate + ATP + Coenzyme A → Acetyl-CoA + AMP + Diphosphate in the cytosol. Acetyl Coenzyme A Synthetase (EC 6.2.1.1), encoded by ECP03022934_RS24570.
- S-Acetyldihydrolipoamide + Coenzyme A ⇌ Acetyl-CoA + dihydrolipoamide in the cytosol. pyruvate dehydrogenase (dihydrolipoamide) reversible (EC 2.3.1.12), encoded by ECP03022934_RS01970.
- dihydrolipoamide + Nicotinamide adenine dinucleotide → proton + lipoamide + Nicotinamide adenine dinucleotide - reduced in the cytosol. pyruvate dehydrogenase (dihydrolipoamide dehydrogenase) (EC 1.8.1.4), encoded by ECP03022934_RS01975 or ECP03022934_RS01975 or ECP03022934_RS03160.
- Ethanol + Nicotinamide adenine dinucleotide ⇌ Acetaldehyde + proton + Nicotinamide adenine dinucleotide - reduced in the cytosol. alcohol dehydrogenase (ethanol) (EC 1.1.1.1, 1.1.1.71), encoded by ECP03022934_RS08925 or ECP03022934_RS22035 or ECP03022934_RS03315 or ECP03022934_RS25590 or ECP03022934_RS08220.
- 6-Phospho-beta-D-glucosyl-(1,4)-D-glucose + Water → D-Glucose 6-phosphate + D-glucose in the cytosol. 6-phospho-beta-glucosidase (EC 3.2.1.86), encoded by ECP03022934_RS22765 or ECP03022934_RS17815 or ECP03022934_RS09530.
- beta D-glucose ⇌ D-glucose in the cytosol. aldose 1-epimerase (glucose), reversible (EC 5.1.3.3), encoded by ECP03022934_RS14540.
- ATP + D-glucose → ADP + D-Glucose 6-phosphate + proton in the cytosol. Hexokinase (D-Glucose:ATP) (EC 2.7.1.1, 2.7.1.2), encoded by ECP03022934_RS14415.
- D-Glycerate 2-phosphate ⇌ Water + Phosphoenolpyruvate in the cytosol. Enolase (EC 4.2.1.11), encoded by 1116075.3.3381_3.peg.
- ADP + proton + Phosphoenolpyruvate → ATP + Pyruvate in the cytosol. Pyruvate Kinase (EC 2.7.1.40), encoded by 1116075.3.1986_36.peg or 1116075.3.2262_36.peg.
- L-lactate + Nicotinamide adenine dinucleotide ⇌ proton + Nicotinamide adenine dinucleotide - reduced + Pyruvate in the cytosol. L-Lactate Dehydrogenase (EC 1.1.1.27), encoded by ECP03022934_RS22145.
- ATP + Water + Pyruvate → AMP + 2 proton + Phosphoenolpyruvate + hydrogenphosphate in the cytosol. phosphoenolpyruvate synthase (EC 2.7.9.2), encoded by ECP03022934_RS10255.
- ATP + D-Fructose 1-phosphate → ADP + D-Fructose 1,6-bisphosphate + proton in the cytosol. fructose-1-phosphate kinase (EC 2.7.1.56), encoded by unknown gene and ECP03022934_RS13410.
- D-Glucose 1-phosphate + Water → D-glucose + hydrogenphosphate in the cytosol. Glucose-1-phosphatase, irreversible, encoded by ECP03022934_RS06590.
- ATP + D-Glucose 1-phosphate + proton → ADP alpha-D-glucoside(2-) + Diphosphate in the cytosol. glucose-1-phosphate adenylyltransferase (EC 2.7.7.27), encoded by unknown gene and ECP03022934_RS20995.
- ATP + beta D-glucose → ADP + beta-D-glucose 6-phosphate + proton in the cytosol. ATPD-glucose 6-phosphotransferase (EC 2.7.1.1), encoded by ECP03022934_RS14415.
- ATP + D-Tagatose 6-phosphate → ADP + proton + D-Tagatose 1,6-biphosphate in the cytosol. Phosphofructokinase (EC 2.7.1.11), encoded by (unknown gene and ECP03022934_RS13410) or ECP03022934_RS23780.

Genes: ECP03022934_RS22765, ECP03022934_RS17815, ECP03022934_RS09530, ECP03022934_RS23425, ECP03022934_RS16830, ECP03022934_RS16835, ECP03022934_RS24570, ECP03022934_RS06410, ECP03022934_RS08925, ECP03022934_RS22035, ECP03022934_RS03315, ECP03022934_RS25590, ECP03022934_RS08220, 1116075.3.3381_3.peg, 1116075.3.2570_4.peg, 1116075.3.3541_5.peg, 1116075.3.3551_10.peg, 1116075.3.4710_10.peg, 1116075.3.5023_8.peg, ECP03022934_RS13410, ECP03022934_RS06590, ECP03022934_RS24325, ECP03022934_RS14540, 1116075.3.2122_11.peg, ECP03022934_RS20995, ECP03022934_RS14415, ECP03022934_RS22145, ECP03022934_RS01970, ECP03022934_RS01975, ECP03022934_RS03160, 1116075.3.2036_23.peg, 1116075.3.4701_22.peg, ECP03022934_RS23780, 1116075.3.4805_27.peg, 1116075.3.3542_30.peg, 1116075.3.2865_33.peg, 1116075.3.5283_33.peg, ECP03022934_RS05055, ECP03022934_RS08640, ECP03022934_RS10255, 1116075.3.1986_36.peg, 1116075.3.2262_36.peg, 1116075.3.4704_45.peg